Reactions with no subsystem in Streptococcus mutans
Subsystem of 1309.182 (emmamglass/ProbioticsAndWomensHealth), a genome-scale metabolic model of Streptococcus mutans. It holds 89 reactions and 95 genes.
The model names genes by KEGG entries, such as mfe:Mefer_0878. These are probably homologs, not this organism's own genes.

reaction | equation | compartment | EC | gene rule | PMID
precorrin-6Y C5,15-methyltransferase (decarboxylating) | 2 S-Adenosyl-L-methionine + Cobalt-precorrin 6B <-> Cobalt-precorrin 8 + 2 S-Adenosyl-homocysteine + CO2 + H+ | cytosol | 2.1.1.132 | mfe:Mefer_0878 | -
Glycine/Sarcosine/Dimethylglycine N-Methyltransferase | 3 S-Adenosyl-L-methionine + Glycine <-> 3 S-Adenosyl-homocysteine + 3 H+ + BET | cytosol | 2.1.1.162 | - | -
Citrate Oxaloacetate-Lyase (Forming Acetate From The Pro-S Carboxymethyl Group Of Citrate) | Citrate <-> Acetate + Oxaloacetate | cytosol | 4.1.3.6 | smu:SMU_1021 or smu:SMU_1019 or smu:SMU_1020 | -
O3-Acetyl-L-serine acetate-lyase (adding hydrogen sulfide) | H2S2O3 + O-Acetyl-L-serine + trdrd <-> Acetate + H+ + Sulfite + L-Cysteine + trdox | cytosol | 2.5.1.47, 2.5.1.49 | smu:SMU_1173 or smu:SMU_496 | -
Acetate:citrate-(pro-3S)-lyase(thiol-form) ligase (AMP-forming) | Citrate (pro-3S)-lyase (thiol form) + ATP + Acetate <-> Citrate (pro-3S)-lyase (acetyl form) + PPi + AMP + H+ | cytosol | 6.2.1.22 | smc:SmuNN2025_1012 | -
Hydrogen Sulfide Nadp Oxidoreductase | H2S + 3 H2O + NADP <-> NADPH + 5 H+ + Sulfite | cytosol | - | kko:Kkor_0726 | -
O-Succinylhomoserine (Thiol)-Lyase | L-Cysteine + O-Succinyl-L-homoserine -> Cystathionine + Succinate + H+ | cytosol | 2.5.1.48 | smc:SmuNN2025_0442 | -
protoporphyrinogen oxidase (anaerobic) | 3 Fumarate + ProtoporphyrinogenIX <-> 3 Succinate + Protoporphyrin | cytosol | 1.3.3.4 | - | -
protoporphyrinogen oxidase anaerobic | ProtoporphyrinogenIX <-> 6 H+ + Protoporphyrin | cytosol | - | - | -
Protoporphyrinogen oxidase | 3 O2 + 6 H+ + ProtoporphyrinogenIX <-> 6 H2O + Protoporphyrin | cytosol | 1.3.3.4 | - | -
Protein biosynthesis | 0.5 L-Alanine + 0.25 L-Arginine + 0.5 L-Asparagine + 0.5 L-Aspartate + 0.05 L-Cysteine + 0.25 L-Glutamine + 0.5 L-Glutamate + 0.5 Glycine + 0.05 L-Histidine + 0.5 L-Isoleucine + 0.5 L-Leucine + 0.5 L-Lysine + 0.25 L-Methionine + 0.5 L-Phenylalanine + 0.25 L-Proline + 0.5 L-Serine + 0.5 L-Threonine + 0.05 L-Tryptophan + 0.25 L-Tyrosine + 0.5 L-Valine + H2O + 20 ATP -> Protein biosynthesis + 20 ADP + 20 Phosphate | cytosol | - | - | -
Biomass Reaction | 0.4 Protein biosynthesis + 0.15 RNA transcription + 0.05 DNA replication + 0.05 Lipid + 0.2 Cofactor Pool + 20 H2O + 20 ATP -> Biomass + 20 ADP + 20 Phosphate | cytosol | - | - | -
Pled | 2 GTP <-> cdiGMP + 2 PPi + 2 H+ | cytosol | 2.7.7.65 | mbu:Mbur_2108 or pbj:VN24_15505 or asoc:CB4_03438 or tjr:TherJR_1765 or apai:APAC_0499 or mfz:AOB57_012800 or wsu:WS0344 or caby:Cabys_1654 or msz:MSSIH_1362 | -
rxn03282 | 5beta-Cholestane-3alpha,7alpha,26-triol + NAD <-> 3alpha,7alpha-Dihydroxy-5beta-cholestan-26-al + NADH + H+ | cytosol | 1.1.1.1 | aff:H3L97_04685 or smu:SMU_1867c or gym:GYMC10_3212 | -
6-Phospho-Beta-D-Glucosyl-(1->4)-D-Glucose 6-Phosphoglucohydrolase | cellobiose 6-phoshate + H2O <-> beta-D-Glucose + beta-D-Glucose 6-phosphate | cytosol | 3.2.1.86 | smut:SMUGS5_04350 or smut:SMUGS5_07210 or smc:SmuNN2025_0937 or sof:NCTC11214_02786 | -
ATP:adenylylsulfate 3'-phosphotransferase | Adenylylselenate + ATP <-> 3'-Phosphoadenylylselenate + ADP + H+ | cytosol | 2.7.1.25 | gdj:Gdia_3126 or fer:FNB15_04195 or gur:Gura_3828 or bvl:BF3285c1_0489 | -
4-Carboxy-4-hydroxy-2-oxoadipate hydro-lyase | 4-Carboxy-4-hydroxy-2-oxoadipate <-> 4-Carboxy-2-oxo-3-hexenedioate + H2O | cytosol | 4.2.1.80 | ebw:BWG_0239 | -
[enzyme]-S-sulfanylcysteine:tRNA-uridine sulfurtransferase(ATP-hydrolysing) | tRNA uridine + C15812 + ATP <-> tRNA containing s2U + C15811 + PPi + AMP | cytosol | 2.8.1.4 | smu:SMU_2143c | -
Acylphosphatase | H2O + 1,3-Bisphospho-D-glycerate -> Phosphate + H+ + 3-Phosphoglycerate | cytosol | 3.6.1.7 | smu:SMU_1725 | -
(S)-2-Aceto-2-hydroxybutanoate pyruvate-lyase (carboxylating) | 2-Oxobutyrate + 2-Hydroxyethyl-ThPP <-> 2-Aceto-2-hydroxybutanoate + TPP | cytosol | 2.2.1.6 | smc:SmuNN2025_0653 or smu:SMU_232 or smu:SMU_231 | -
(S)-2-Acetolactate pyruvate-lyase (carboxylating) | Pyruvate + 2-Hydroxyethyl-ThPP <-> (2S)-2-hydroxy-2-methyl-3-oxobutanoate + TPP | cytosol | 2.2.1.6 | smc:SmuNN2025_0653 or smu:SMU_232 or smu:SMU_231 | -
2-Acetolactate pyruvate-lyase (carboxylating) | Pyruvate + 2-Hydroxyethyl-ThPP <-> TPP + ALCTT | cytosol | 2.2.1.6 | smc:SmuNN2025_0653 or smu:SMU_232 or smu:SMU_231 | -
Udp-Glucose:1,2-Diacyl-3-O-(Alpha-D-Glucopyranosyl)-Sn-Glycerol (1->2) Glucosyltransferase | 1,2-Diacyl-3-O-(alpha-D-glucopyranosyl)-sn-glycerol + UDP-glucose <-> Glcalpha1->2Glcalpha1->3acyl2Gro + UDP | cytosol | 2.4.1.208 | smu:SMU_1589c | -
CTP:tRNA cytidylyltransferase | CTP + tRNA with a 3' cytidine <-> tRNA with a 3' CC + PPi + H+ | cytosol | 2.7.7.72 | jpo:G7058_11125 or smu:SMU_901 or bbev:BBEV_1179 | -
ATP:tRNA adenylyltransferase | tRNA with a 3' CC + ATP <-> tRNA with a 3' CCA end + PPi + H+ | cytosol | 2.7.7.72 | jpo:G7058_11125 or smu:SMU_901 or bbev:BBEV_1179 | -
Dihydrolipoamide Dehydrogenase | Dihydrolipoamide + NAD <-> NADH + H+ + Lipoamide | cytosol | 1.8.1.4 | smu:SMU_130 or smu:SMU_1424 | -
PYRUVATEDECARB-RXN | Lipoamide + Pyruvate + H+ -> S-Acetyldihydrolipoamide + CO2 | cytosol | 1.2.4.1 | smu:SMU_127 or ppd:Ppro_1027 or smc:SmuNN2025_0116 or lmu:LBLM1_05095 | -
3-Methyl-2-Oxobutanoate:Lipoamide Oxidoreductase(Decarboxylating And Acceptor-2-Methylpropanoylating) | H+ + 3-Methyl-2-oxobutanoate + Lipoamide -> S-(2-Methylpropionyl)-dihydrolipoamide + CO2 | cytosol | 1.2.4.4 | stq:Spith_2022 | -
2-oxoisovalerate dehydrogenase, putative / 3-methyl-2-oxobutanoate dehydrogenase, putative / branched-chain alpha-keto acid dehydrogenase E1 alpha subunit, putative | 2-Oxo-3-methylvalerate + H+ + Lipoamide <-> S-(2-Methylbutanoyl)-dihydrolipoamide + CO2 | cytosol | 1.2.4.4 | stq:Spith_2022 | -
NADH:(quinone-acceptor) oxidoreductase | Vitamin K + NADH + H+ <-> Reduced Vitamin K + NAD | cytosol | 1.6.5.2 | smj:SMULJ23_1215 or mii:BTJ40_11310 or smut:SMUGS5_06335 | -
dTDPglucose 4-epimerase | dTDPglucose <-> dTDP-galactose | cytosol | 5.1.3.2 | smut:SMUGS5_09295 or smu:SMU_888 | -
Udp Glucose Nad 6 Oxidoreductase | H2O + NAD + UDP-glucose -> UDPglucuronate + NADH + 4 H+ | cytosol | - | sst:SSUST3_0748 | -
2-dehydro-L-idonate:NADP+ 5-oxidoreductase | 2-Dehydro-D-galactonate + NADP <-> 2,5-diketo-D-gluconate + NADPH + H+ | cytosol | 1.1.1.274 | ain:Acin_1054 or smut:SMUGS5_02995 or sace:GIY23_21310 | -
tRNA-guanine:queuine tRNA-ribosyltransferase | Base Q + tRNA guanine <-> tRNA queuine + Guanine | cytosol | 2.4.2.29 | psf:PSE_3210 or smu:SMU_300 | -
3'(2'),5'-BISPHOSPHATE-NUCLEOTIDASE-RXN | Adenosine 3-5-bisphosphate + H2O -> Phosphate + AMP | cytosol | 3.1.3.7 | smu:SMU_1297 or roc:HF520_08895 or kst:KSMBR1_2007 or dat:HRM2_10850 or ssg:Selsp_1150 | -
N-Acetylmuramoyl-Ala amidohydrolase | N-Acetylmuramoyl-Ala + H2O <-> N-Acetyl-D-muramoate + L-Alanine | cytosol | 3.5.1.28 | ssa:SSA_0860 or sub:SUB0705 or dpm:FNV33_04275 or aoe:Clos_2439 or stc:str2006 or srq:SR187_6300 or scg:SCI_1345 or smc:SmuNN2025_1295 | -
glutathione-disulfide reductase | NADH + H+ + Oxidized glutathione <-> NAD + 2 GSH | cytosol | 1.8.1.7 | smut:SMUGS5_00605 or smu:SMU_838 | -
Cyanoglycoside glucohydrolase | Cyanoglycoside + H2O <-> Cyanohydrin + D-Glucose | cytosol | 3.2.1.21 | noa:BKM31_32915 | -
Alpha-Amylase, Amy3, Putative / 1,4-Alpha-D-Glucan Glucanohydrolase, Putative | Starch <-> Dextrin | cytosol | 3.2.1.1 | smu:SMU_1590 | -
ATP:N-acetyl-D-glucosamine 1-phosphotransferase | ATP + N-Acetyl-beta-D-glucosamine <-> 2-acetamido-2-deoxy-1-O-phosphonato-alpha-D-glucopyranose + ADP + H+ | cytosol | 2.7.1.162 | cgrn:4412665_01849 or sgn:SGRA_0649 | -
Monocarboxylic acid amide amidohydrolase | Monocarboxylic acid amide + H2O <-> Carboxylic acid + NH3 | cytosol | 3.5.1.4 | smut:SMUGS5_05405 or lagg:B0E33_10030 or vei:Veis_0353 or fbt:D770_25305 | -
Melibiose Galactohydrolase (Glc-A) | H2O + Melibiose <-> Galactose + ALPHA-D-GLUCOSE | cytosol | - | smut:SMUGS5_03905 | -
Purine-Nucleoside:Phosphate Ribosyltransferase | Purine + Ribose 1-phosphate -> Nebularine + Phosphate | cytosol | 2.4.2.1 | smc:SmuNN2025_0824 or smc:SmuNN2025_0826 | -
Histidinol dehydrogenase | H2O + 2 NAD + L-Histidinol <-> 2 NADH + 3 H+ + L-Histidine | cytosol | 1.1.1.23 | smut:SMUGS5_05685 | -
Fructokinase | ATP + D-Fructose <-> ADP + H+ + D-fructose-6-phosphate | cytosol | 2.7.1.1, 2.7.1.4 | smc:SmuNN2025_0297 | -
Acetaldehyde oxime hydro-lyase | Aldoxime <-> R-CN + H2O | cytosol | 4.99.1.5 | noh:G5V57_16060 | -
4-(phosphonooxy)threonine:NAD oxidoreductase | NAD + 4-(Phosphonooxy)-threonine -> NADH + CO2 + 3-Amino-2-oxopropyl phosphate | cytosol | 1.1.1.262 | rhj:HZY79_12550 | -
Atp:L-Selenomethione S-Adenosyltransferase | H2O + ATP + Selenomethionine <-> Se-Adenosylselenomethionine + Phosphate + PPi + H+ | cytosol | 2.5.1.6 | smu:SMU_1573 | -
Reduced-Riboflavin:Nad+ Oxidoreductase | NADH + 2 H+ + Riboflavin <-> Reduced riboflavin + NAD | cytosol | 1.5.1.30, 1.5.1.41 | lje:BUE77_07795 | -
Fadh2:Nad+ Oxidoreductase | NADH + FAD + H+ <-> NAD + FADH2 | cytosol | 1.5.1.37 | lje:BUE77_07795 | -
Aconitate Hydratase, Glyoxysome | Citrate <-> Isocitrate | cytosol | 4.2.1.3 | smut:SMUGS5_02955 | -
RNA transcription | 0.5 CTP + 0.5 UTP + 2 ATP + 0.5 GTP + H2O -> RNA transcription + 2 ADP + 2 Phosphate + PPi | cytosol | - | - | -
Hydrogen selenide:NADP+ oxidoreductase | 3 H2O + 3 NADPH + Selenide <-> 3 NADP + 10 H+ + Selenite | cytosol | 1.8.1.2 | - | -
diacylglycerol kinase (n-C16:0) | 1,2-Diacyl-sn-glycerol dihexadecanoyl + ATP <-> 1,2-dihexadecanoyl-sn-glycerol 3-phosphate + ADP | cytosol | 2.7.1.107 | - | -
Phospholipase A1 (phosphatidate, n-C16:0) (periplasm) | H2O + 1,2-dihexadecanoyl-sn-glycerol 3-phosphate <-> 2-hexadecanoyl-sn-glycerol 3-phosphate + H+ + Palmitate | cytosol | 3.1.1.32 | - | -
Lysophospholipase L2 (2-acylglycerophosphotidate, n-C16:0) | H2O + 2-hexadecanoyl-sn-glycerol 3-phosphate <-> 2 H+ + Glycerol-3-phosphate + Palmitate | cytosol | 3.1.1.5 | - | -
Phosphatidylglycerol synthase (n-C14:0) | Glycerol-3-phosphate + CDP-1,2-ditetradecanoylglycerol <-> CMP + Phosphatidylglycerophosphate ditetradecanoyl | cytosol | 2.7.8.5 | - | -
Lipid composition | 0.005 Phosphatidylglycerophosphate ditetradecanoyl + 0.005 Phosphatidylglycerophosphate dihexadecanoyl + 0.005 Phosphatidylglycerol dioctadecanoyl + 0.005 Diglucosyl-1,2 dipalmitoylglycerol + 0.005 Diglucosyl-1,2 dimyristoylglycerol + 0.005 Monoglucosyl-1,2 dipalmitoylglycerol + 0.005 Monoglucosyl-1,2 dimyristoylglycerol -> Lipid | cytosol | - | - | -
Phosphatidylglycerol synthase (n-C16:0) | CDP-1,2-dihexadecanoylglycerol + Glycerol-3-phosphate <-> CMP + Phosphatidylglycerophosphate dihexadecanoyl | cytosol | 2.7.8.5 | - | -
myristoyl-glycerol-3-phosphate O-acyltransferase | Glycerol-3-phosphate + Myristoyl-CoA <-> CoA + 1-tetradecanoyl-sn-glycerol 3-phosphate | cytosol | 2.3.1.15 | - | -
myristoyl-1-acylglycerol-3-phosphate O-acyltransferase | 1-tetradecanoyl-sn-glycerol 3-phosphate + H+ + Myristoyl-CoA <-> CoA + 1,2-ditetradecanoyl-sn-glycerol 3-phosphate | cytosol | 2.3.1.51 | - | -
CDP-Diacylglycerol pyrophostatase (n-C14:0) | CDP-1,2-ditetradecanoylglycerol + H2O <-> 1,2-ditetradecanoyl-sn-glycerol 3-phosphate + CMP + H+ | cytosol | 3.6.1.26 | - | -
diacylglycerol kinase (n-C14:0) | ATP + 1,2-Diacyl-sn-glycerol ditetradecanoyl <-> ADP + 1,2-ditetradecanoyl-sn-glycerol 3-phosphate | cytosol | 2.7.1.107 | - | -
Lysophospholipase L1 (2-acylglycerophosphotidate, n-C18:0) (periplasm) | H2O + 1-octadecanoyl-sn-glycerol 3-phosphate <-> H+ + Glycerol-3-phosphate + ocdca | cytosol | 3.1.1.5 | - | -
Phospholipase A2 (phosphatidate, n-C18:0) (periplasm) | 1,2-dioctadecanoyl-sn-glycerol 3-phosphate + H2O <-> 1-octadecanoyl-sn-glycerol 3-phosphate + 2 H+ + ocdca | cytosol | 3.1.1.4 | - | -
CDP-Diacylglycerol pyrophostatase (n-C16:0) | CDP-1,2-dihexadecanoylglycerol + H2O <-> CMP + H+ + 1,2-dihexadecanoyl-sn-glycerol 3-phosphate | cytosol | 3.6.1.26 | - | -
DNA replication | dATP + 0.5 dCTP + TTP + 0.5 dGTP + 4 ATP + H2O -> DNA replication + 4 ADP + 4 Phosphate + PPi | cytosol | - | - | -
stearoyl-CoA desaturase (n-C18:0CoA -> n-C18:1CoA) | NADPH + O2 + 2 H+ + strcoa <-> Octadecenoyl-CoA + 2 H2O + NADP | cytosol | - | - | -
Fatty acid oxidation (double bond on even num. carbon), peroxisomal | 8 H2O + 8 NAD + NADPH + 8 O2 + 8 CoA + Octadecenoyl-CoA <-> 8 NADH + NADP + 9 Acetyl-CoA + 8 H2O2 + 8 H+ | cytosol | - | - | -
acetyl-CoA:phosphinothricin N-acetyltransferase | L-2-Amino-4-(hydroxymethylphosphinyl)butanoate + Acetyl-CoA <-> N-Acetylphinothricin + CoA + H+ | cytosol | 2.3.1.183 | sxi:SXIM_43020 | -
Acetyl-Coa Carboxylase (Biotin-Dependent) | Carboxybiotin-carboxyl-carrier protein + Acetyl-CoA <-> Holo-[carboxylase] + Malonyl-CoA | cytosol | 6.4.1.2 | smut:SMUGS5_07855 or smu:SMU_1734 | -
biotin carboxylase | ATP + H2CO3 + Holo-[carboxylase] <-> ADP + Phosphate + H+ + Carboxybiotin-carboxyl-carrier protein | cytosol | 6.3.4.14 | smu:SMU_1736 | -
Cofactor Pool | 0.005 Mn2+ + 0.005 Mg + 0.005 Na+ + 0.005 Ca2+ + 0.005 K+ + 0.005 BIOT + 0.005 PAN + 0.005 Pyridoxol + 0.005 Folate + 0.005 Nicotinamide + 0.005 ABEE + 0.005 Riboflavin + 0.005 Thiamin + 0.005 Co2+ + 0.005 Fe2+ + 0.005 Cl- + 0.005 Acetyl-CoA + 0.0005 CoA + 0.0005 FAD + 0.005 NAD + 0.005 NADH + 0.005 NADP + 0.005 NADPH + 0.005 ATP + 0.005 ADP + 0.5 Phosphate + 0.005 PPi + 0.005 GTP + 0.005 GDP -> Cofactor Pool | cytosol | - | - | -
Fatty acid oxidation (double bond on odd num. carbon), peroxisomal | Hexadecenoyl-CoA + 7 H2O + 7 NAD + 6 O2 + 7 CoA <-> 7 NADH + 8 Acetyl-CoA + 6 H2O2 + 8 H+ | cytosol | - | - | -
fatty acid oxidation (double bonds on even num. carbon), peroxisomal | 6 H2O + 6 NAD + NADPH + 6 O2 + 6 CoA + Tetradecenoyl-CoA <-> 6 NADH + NADP + 7 Acetyl-CoA + 6 H2O2 + 6 H+ | cytosol | - | - | -
Palmitoyl-CoA desaturase (n-C16:0CoA -> n-C16:1CoA) | NADPH + O2 + 2 H+ + Palmitoyl-CoA <-> 2 H2O + NADP + Hexadecenoyl-CoA | cytosol | - | - | -
choline oxidase | H2O + 2 O2 + Choline -> BET + 2 H2O2 + H+ | cytosol | 1.1.3.17 | - | -
myristoyl-UDP-glucosyltransferase (monoglucosyl) | 1,2-Diacyl-sn-glycerol ditetradecanoyl + UDP-glucose <-> UDP + Monoglucosyl-1,2 dimyristoylglycerol | cytosol | - | - | -
myristoyl-UDP-glucosyltransferase (diglucosyl) | UDP-glucose + Monoglucosyl-1,2 dimyristoylglycerol <-> UDP + Diglucosyl-1,2 dimyristoylglycerol | cytosol | - | - | -
Sodium Pump | 2 K+ [extracellular] + 3 Na+ [extracellular] + H2O [extracellular] + ATP [cytosol] <-> ADP [cytosol] + Phosphate [cytosol] + H+ [cytosol] + 2 K+ [cytosol] + 3 Na+ [cytosol] | several | 3.6.3.9, 7.2.2.l | - | -
Myristicoyl-CoA desaturase (n-C14:0CoA -> n-C14:1CoA) | NADPH + O2 + 2 H+ + Myristoyl-CoA <-> Tetradecenoyl-CoA + 2 H2O + NADP | cytosol | - | - | -
palmitoyl-UDP-glucosyltransferase (monoglucosyl) | UDP-glucose + 1,2-Diacyl-sn-glycerol dihexadecanoyl <-> UDP + Monoglucosyl-1,2 dipalmitoylglycerol | cytosol | - | - | -
palmitoyl-UDP-glucosyltransferase (diglucosyl) | UDP-glucose + Monoglucosyl-1,2 dipalmitoylglycerol <-> UDP + Diglucosyl-1,2 dipalmitoylglycerol | cytosol | - | - | -
para-aminobenzoate synthetase component II | L-Glutamine + Chorismate -> Pyruvate + L-Glutamate + H+ + ABEE | cytosol | - | - | -
rxn40643_c | 3 Reduced-flavodoxins + 4 O2 + 2 L-Arginine + 4 H+ <-> 3 Oxidized-flavodoxins + 4 H2O + 2 Citrulline + 2 NO | cytosol | 1.14.14.47 | - | -
rxn41598_c | 40 H2O + 40 ATP + N2 + 12 Reduced-ferredoxins <-> 40 ADP + 40 Phosphate + 2 NH3 + 26 H+ + 3 H2 + 12 Oxidized-ferredoxins | cytosol | 1.18.6.2 | - | -
Zeta Carotene Hydrogen Donor Oxygen Oxidoreductase | Neurosporene + H2 -> zeta-Carotene | cytosol | - | muh:HYN43_000210 | -
cardiolipin synthase (periplasmic, n-C18:0) | 2 Phosphatidylglycerol dioctadecanoyl <-> cardiolipin tetraoctadecanoyl + Glycerol | cytosol | - | - | -
cardiolipin hydrolase (periplasm, n-C18:0) | cardiolipin tetraoctadecanoyl + H2O <-> 1,2-dioctadecanoyl-sn-glycerol 3-phosphate + Phosphatidylglycerol dioctadecanoyl | cytosol | - | - | -

Genes: mfe:Mefer_0878, smu:SMU_1021, smu:SMU_1019, smu:SMU_1020, mbu:Mbur_2108, pbj:VN24_15505, asoc:CB4_03438, tjr:TherJR_1765, apai:APAC_0499, mfz:AOB57_012800, wsu:WS0344, caby:Cabys_1654, msz:MSSIH_1362, aff:H3L97_04685, smu:SMU_1867c, gym:GYMC10_3212, smu:SMU_127, ppd:Ppro_1027, smc:SmuNN2025_0116, lmu:LBLM1_05095, smut:SMUGS5_04350, smut:SMUGS5_07210, smc:SmuNN2025_0937, sof:NCTC11214_02786, sxi:SXIM_43020, gdj:Gdia_3126, fer:FNB15_04195, gur:Gura_3828, bvl:BF3285c1_0489, ebw:BWG_0239, smu:SMU_2143c, smu:SMU_1725, smc:SmuNN2025_0653, smu:SMU_232, smu:SMU_231, smu:SMU_1589c, jpo:G7058_11125, smu:SMU_901, bbev:BBEV_1179, smu:SMU_130, smu:SMU_1424, kko:Kkor_0726, smu:SMU_1173, smu:SMU_496, smut:SMUGS5_07855, smu:SMU_1734, smj:SMULJ23_1215, mii:BTJ40_11310, smut:SMUGS5_06335, smut:SMUGS5_09295, smu:SMU_888, sst:SSUST3_0748, ain:Acin_1054, smut:SMUGS5_02995, sace:GIY23_21310, psf:PSE_3210, smu:SMU_300, smu:SMU_1297, roc:HF520_08895, kst:KSMBR1_2007, dat:HRM2_10850, ssg:Selsp_1150, ssa:SSA_0860, sub:SUB0705, dpm:FNV33_04275, aoe:Clos_2439, stc:str2006, srq:SR187_6300, scg:SCI_1345, smc:SmuNN2025_1295, smut:SMUGS5_00605, smu:SMU_838, noa:BKM31_32915, smu:SMU_1590, smu:SMU_1736, cgrn:4412665_01849, sgn:SGRA_0649, smc:SmuNN2025_0442, smut:SMUGS5_05405, lagg:B0E33_10030, vei:Veis_0353, fbt:D770_25305, stq:Spith_2022, smut:SMUGS5_03905, smc:SmuNN2025_0824, smc:SmuNN2025_0826, smut:SMUGS5_05685, smc:SmuNN2025_1012, smc:SmuNN2025_0297, noh:G5V57_16060, rhj:HZY79_12550, muh:HYN43_000210, smu:SMU_1573, lje:BUE77_07795, smut:SMUGS5_02955